GCF_022693425.1 (pascalaldo/bigg_models_data): Transport, Inner Membrane
Organism: an organism or community that the file does not name
56 reactions and 61 genes.
The model file names no subsystems; reactions are grouped by the subsystem or pathway that their identifiers have in BiGG, VMH, KEGG or MetaCyc, so a group may be only a fragment of its pathway.

- 1,2-Diacyl-sn-glycerol (dihexadecanoyl, n-C16:0) [periplasm] → 1,2-Diacyl-sn-glycerol (dihexadecanoyl, n-C16:0) [cytosol]. 1,2 diacylglycerol transport via flipping (periplasm to cytoplasm, n-C16:0), no gene assigned. MetaNetX MNXR94678.
- Acetaldehyde [periplasm] ⇌ Acetaldehyde [cytosol]. Acetaldehyde reversible transport (periplasm), spontaneous (no gene). MetaNetX MNXR95212.
- Adenine [periplasm] + H+ [periplasm] → Adenine [cytosol] + H+ [cytosol]. Adenine transport via proton symport (reversible) (periplasm), encoded by CLOINNGCF_022693425_05925. Rhea 28719, 28720; MetaNetX MNXR95446.
- 2-Aminoethylphosphonate [periplasm] + ATP [cytosol] + H2O [cytosol] → 2-Aminoethylphosphonate [cytosol] + ADP [cytosol] + H+ [cytosol] + Phosphate [cytosol]. AEP transport via ABC system periplasm, encoded by CLOINNGCF_022693425_06475 or (CLOINNGCF_022693425_01615 and CLOINNGCF_022693425_01620 and CLOINNGCF_022693425_14755). Rhea 32775, 32776; MetaNetX MNXR95498.
- (2R,4S)-2-methyl-2,3,3,4-tetrahydroxytetrahydrofuran [cytosol] → (2R,4S)-2-methyl-2,3,3,4-tetrahydroxytetrahydrofuran [periplasm]. Quorum signal AI-2 exporter, encoded by CLOINNGCF_022693425_01720.
- D-Alanyl-D-alanine [periplasm] + ATP [cytosol] + H2O [cytosol] → ADP [cytosol] + D-Alanyl-D-alanine [cytosol] + H+ [cytosol] + Phosphate [cytosol]. D-alanyl-D-alanine (DalaDala) transport via ABC system (periplasm), encoded by CLOINNGCF_022693425_05235 or CLOINNGCF_022693425_05240 or (CLOINNGCF_022693425_05235 and CLOINNGCF_022693425_05240). MetaNetX MNXR95677.
- L-Aspartate [periplasm] + ATP [cytosol] + H2O [cytosol] → ADP [cytosol] + L-Aspartate [cytosol] + H+ [cytosol] + Phosphate [cytosol]. L-aspartate transport via ABC system (periplasm) (EC 3.6.3.21), encoded by CLOINNGCF_022693425_09580. Rhea 29039, 29040; MetaNetX MNXR96103.
- L-Aspartate [periplasm] + Succinate [cytosol] ⇌ L-Aspartate [cytosol] + Succinate [periplasm]. Succinate:aspartate antiporter (periplasm), encoded by CLOINNGCF_022693425_17330. Rhea 29343, 29344; MetaNetX MNXR104611.
- Fumarate [periplasm] + Succinate [cytosol] ⇌ Fumarate [cytosol] + Succinate [periplasm]. Succinate:fumarate antiporter (periplasm), encoded by CLOINNGCF_022693425_17330. Rhea 29323, 29324; MetaNetX MNXR104633.
- L-Malate [periplasm] + Succinate [cytosol] ⇌ L-Malate [cytosol] + Succinate [periplasm]. Succinate:malate antiporter (periplasm), encoded by CLOINNGCF_022693425_17330. Rhea 29327, 29328; MetaNetX MNXR97456.
- ATP [cytosol] + Calcium [periplasm] + H2O [cytosol] → ADP [cytosol] + Calcium [cytosol] + H+ [cytosol] + Phosphate [cytosol]. Calcium transport via ABC system (periplasm) (EC 3.6.3.8), encoded by CLOINNGCF_022693425_15885. Rhea 18105, 18106; MetaNetX MNXR96434.
- Cellobiose [extracellular space] + Phosphoenolpyruvate [cytosol] → 6-Phospho-beta-D-glucosyl-(1,4)-D-glucose [cytosol] + Pyruvate [cytosol]. Cellobiose transport via PEPPyr PTS, encoded by CLOINNGCF_022693425_05035 or (CLOINNGCF_022693425_05265 and CLOINNGCF_022693425_17495) or (CLOINNGCF_022693425_12400 and CLOINNGCF_022693425_12410) or (CLOINNGCF_022693425_04985 and CLOINNGCF_022693425_05265 and CLOINNGCF_022693425_17495) or (CLOINNGCF_022693425_04980 and CLOINNGCF_022693425_04985 and CLOINNGCF_022693425_05265 and CLOINNGCF_022693425_17495) or (CLOINNGCF_022693425_05265 and CLOINNGCF_022693425_06495 and CLOINNGCF_022693425_09520 and CLOINNGCF_022693425_17495) or (CLOINNGCF_022693425_04985 and CLOINNGCF_022693425_05265 and CLOINNGCF_022693425_12400 and CLOINNGCF_022693425_13525 and CLOINNGCF_022693425_17495). MetaNetX MNXR96586.
- CO2 [periplasm] ⇌ CO2 [cytosol]. CO2 transporter via diffusion (periplasm), spontaneous (no gene). MetaNetX MNXR96810.
- ATP [cytosol] + Copper [periplasm] + H2O [cytosol] → ADP [cytosol] + Copper [cytosol] + H+ [cytosol] + Phosphate [cytosol]. Copper transport via ABC system (periplasm) (EC 3.6.3.4), encoded by CLOINNGCF_022693425_04900. Rhea 10376, 10377; MetaNetX MNXR96952.
- Carbon monoxide [periplasm] ⇌ Carbon monoxide [cytosol]. Co transport via diffusion (periplasm to cytosol), spontaneous (no gene). MetaNetX MNXR96863.
- D-Alanine [periplasm] + ATP [cytosol] + H2O [cytosol] → ADP [cytosol] + D-Alanine [cytosol] + H+ [cytosol] + Phosphate [cytosol]. D-alanine transport via ABC peptide transporter, encoded by CLOINNGCF_022693425_14440.
- Ethanol [periplasm] ⇌ Ethanol [cytosol]. Ethanol reversible transport via diffusion (periplasm), spontaneous (no gene). Rhea 35267, 35268; MetaNetX MNXR97980.
- FAD [cytosol] → FAD [periplasm]. FAD transporter, periplasm, encoded by CLOINNGCF_022693425_05385.
- Formaldehyde [periplasm] ⇌ Formaldehyde [cytosol]. Formaldehyde transport via diffusion (periplasm), spontaneous (no gene). MetaNetX MNXR99238.
- Fe2+ [periplasm] + GTP [cytosol] + H2O [cytosol] → Fe2+ [cytosol] + GDP [cytosol] + H+ [cytosol] + Phosphate [cytosol]. Iron (II) transport via ABC system (GTP) (periplasm), encoded by CLOINNGCF_022693425_02565 or CLOINNGCF_022693425_08840. MetaNetX MNXR99502.
- Iron (Fe3+) [periplasm] + GTP [cytosol] + H2O [cytosol] → Iron (Fe3+) [cytosol] + GDP [cytosol] + H+ [cytosol] + Phosphate [cytosol]. Iron (III) transport via ABC system (GTP) (periplasm), encoded by CLOINNGCF_022693425_08840. MetaNetX MNXR99513.
- FMN C17H19N4O9P [cytosol] → FMN C17H19N4O9P [periplasm]. FMN transporter, periplasm, encoded by CLOINNGCF_022693425_05385.
- D-Fructose [periplasm] + Phosphoenolpyruvate [cytosol] → D-Fructose 6-phosphate [cytosol] + Pyruvate [cytosol]. Fructose transport via PEP:Pyr PTS (f6p generating) (periplasm), encoded by (CLOINNGCF_022693425_02955 and CLOINNGCF_022693425_11740) or (CLOINNGCF_022693425_07255 and CLOINNGCF_022693425_11740) or (CLOINNGCF_022693425_07255 and CLOINNGCF_022693425_20480). MetaNetX MNXR99662.
- D-Fructose [periplasm] + Phosphoenolpyruvate [cytosol] → D-Fructose 1-phosphate [cytosol] + Pyruvate [cytosol]. D-fructose transport via PEP:Pyr PTS (periplasm), encoded by CLOINNGCF_022693425_07955. MetaNetX MNXR99661.
- Fumarate [periplasm] + 3 H+ [periplasm] → Fumarate [cytosol] + 3 H+ [cytosol]. Fumarate transport via proton symport (3 H) (periplasm), encoded by CLOINNGCF_022693425_17330. MetaNetX MNXR99712.
- ATP [cytosol] + D-Galactose [periplasm] + H2O [cytosol] → ADP [cytosol] + D-Galactose [cytosol] + H+ [cytosol] + Phosphate [cytosol]. D-galactose transport via ABC system (periplasm) (EC 3.6.3.17), encoded by CLOINNGCF_022693425_11865 or CLOINNGCF_022693425_11870 or (CLOINNGCF_022693425_11865 and CLOINNGCF_022693425_11870) or (CLOINNGCF_022693425_11865 and CLOINNGCF_022693425_18490). MetaNetX MNXR100023.
- ATP [cytosol] + D-Glucose [periplasm] + H2O [cytosol] → ADP [cytosol] + D-Glucose [cytosol] + H+ [cytosol] + Phosphate [cytosol]. D-glucose transport via ABC system (periplasm) (EC 3.6.3.17), encoded by CLOINNGCF_022693425_01615 or CLOINNGCF_022693425_11870 or (CLOINNGCF_022693425_11865 and CLOINNGCF_022693425_11870) or (CLOINNGCF_022693425_11865 and CLOINNGCF_022693425_18490). MetaNetX MNXR100236.
- D-Glucose [periplasm] + Phosphoenolpyruvate [cytosol] → D-Glucose 6-phosphate [cytosol] + Pyruvate [cytosol]. D-glucose transport via PEP:Pyr PTS (periplasm), encoded by CLOINNGCF_022693425_05045 or (CLOINNGCF_022693425_02955 and CLOINNGCF_022693425_11740) or (CLOINNGCF_022693425_07255 and CLOINNGCF_022693425_11740) or (CLOINNGCF_022693425_07255 and CLOINNGCF_022693425_20480). MetaNetX MNXR100237.
- Glycerol [cytosol] ⇌ Glycerol [periplasm]. Glycerol transport via channel (periplasm), spontaneous (no gene). Rhea 29675, 29676; MetaNetX MNXR100343.
- Guanine [periplasm] + H+ [periplasm] → Guanine [cytosol] + H+ [cytosol]. Guanine transport in via proton symport (periplasm), encoded by CLOINNGCF_022693425_16690. MetaNetX MNXR100466.
- H2O [periplasm] ⇌ H2O [cytosol]. H2O transport via diffusion (periplasm), spontaneous (no gene). Rhea 29667, 29668; MetaNetX MNXR98641.
- Hydrogen [periplasm] ⇌ Hydrogen [cytosol]. Hydrogen transport diffusion (periplasm), spontaneous (no gene). MetaNetX MNXR100495.
- ATP [cytosol] + H2O [cytosol] + Potassium [periplasm] → ADP [cytosol] + H+ [periplasm] + Potassium [cytosol] + Phosphate [cytosol]. H+/K+ gastric/non-gastric P-ATPase and ABC ATPase (periplasm) (EC 3.6.3.10, 3.6.3.12), encoded by CLOINNGCF_022693425_15490 and CLOINNGCF_022693425_15495. Rhea 16777, 16778; MetaNetX MNXR100657.
- H+ [periplasm] + Hypoxanthine [periplasm] → H+ [cytosol] + Hypoxanthine [cytosol]. Hypoxanthine transport in via proton symport (periplasm), encoded by CLOINNGCF_022693425_16690. MetaNetX MNXR100748.
- 2(alpha-D-Mannosyl)-D-glycerate [periplasm] + Phosphoenolpyruvate [cytosol] → 2(alpha-D-Mannosyl-6-phosphate)-D-glycerate [cytosol] + Pyruvate [cytosol]. 2-O-alpha-mannosyl-D-glycerate transport via PEP:Pyr PTS (periplasm), encoded by CLOINNGCF_022693425_07965. MetaNetX MNXR101394.
- Methanol [periplasm] ⇌ Methanol [cytosol]. Methanol reversible transport via diffusion (periplasm), spontaneous (no gene). Rhea 34871, 34872; MetaNetX MNXR101464.
- H+ [periplasm] + Magnesium [periplasm] → H+ [cytosol] + Magnesium [cytosol]. Magnesium transport in via proton symport (periplasm), encoded by CLOINNGCF_022693425_15430. MetaNetX MNXR101553.
- Manganese [cytosol] → Manganese [periplasm]. Manganese transport in via permease (no H+), encoded by CLOINNGCF_022693425_13255.
- D-Mannitol [periplasm] + Phosphoenolpyruvate [cytosol] → D-Mannitol 1-phosphate [cytosol] + Pyruvate [cytosol]. Mannitol transport via PEP:Pyr PTS (periplasm), encoded by CLOINNGCF_022693425_04935 or (CLOINNGCF_022693425_04725 and CLOINNGCF_022693425_04730) or (CLOINNGCF_022693425_08480 and CLOINNGCF_022693425_13160). MetaNetX MNXR101677.
- ATP [cytosol] + H2O [cytosol] + 1,2-dihexadecanoyl-sn-glycerol 3-phosphate [cytosol] → ADP [cytosol] + H+ [cytosol] + 1,2-dihexadecanoyl-sn-glycerol 3-phosphate [periplasm] + Phosphate [cytosol]. Phosphatidate transport via ABC system (n-C16:0, periplasm), encoded by CLOINNGCF_022693425_00125 or CLOINNGCF_022693425_06690 or CLOINNGCF_022693425_08075. MetaNetX MNXR102307.
- ATP [cytosol] + H2O [cytosol] + Phosphatidylglycerol (dihexadecanoyl, n-C16:0) [cytosol] → ADP [cytosol] + H+ [cytosol] + Phosphatidylglycerol (dihexadecanoyl, n-C16:0) [periplasm] + Phosphate [cytosol]. Phosphatidylglycerol transport via ABC system (n-C16:0, periplasm), encoded by CLOINNGCF_022693425_00125 or CLOINNGCF_022693425_06690 or CLOINNGCF_022693425_08075. MetaNetX MNXR102519.
- ATP [cytosol] + H2O [cytosol] + Phosphatidylglycerophosphate (dihexadecanoyl, n-C16:0) [cytosol] → ADP [cytosol] + H+ [cytosol] + Phosphatidylglycerophosphate (dihexadecanoyl, n-C16:0) [periplasm] + Phosphate [cytosol]. Phosphatidylglycerophosphate transport via ABC system (n-C16:0, periplasm), encoded by CLOINNGCF_022693425_00125 or CLOINNGCF_022693425_06690 or CLOINNGCF_022693425_08075. MetaNetX MNXR102553.
- ATP [cytosol] + H2O [cytosol] + L-Prolinylglycine [periplasm] → ADP [cytosol] + H+ [cytosol] + Phosphate [cytosol] + L-Prolinylglycine [cytosol]. L-Prolinylglycine (Pro-Gly) transport via ABC system (periplasm), encoded by CLOINNGCF_022693425_05235 or CLOINNGCF_022693425_05240 or (CLOINNGCF_022693425_05235 and CLOINNGCF_022693425_05240). MetaNetX MNXR103190.
- ATP [cytosol] + H2O [cytosol] + Putrescine [periplasm] → ADP [cytosol] + H+ [cytosol] + Phosphate [cytosol] + Putrescine [cytosol]. Putrescine transport via ABC system (periplasm) (EC 3.6.3.31), encoded by CLOINNGCF_022693425_01615. Rhea 29995, 29996; MetaNetX MNXR103338.
- 3 Hydroxy 4Z decenic acid [periplasm] ⇌ 3 Hydroxy 4Z decenic acid [cytosol]. R 3 Hydroxy acid transport diffusion C101   periplasm, no gene assigned.
- 3 Hydroxydodecanoic acid [periplasm] ⇌ 3 Hydroxydodecanoic acid [cytosol]. R 3 Hydroxy acid transport diffusion C120   periplasm, no gene assigned.
- ATP [cytosol] + Chromate [periplasm] + H2O [cytosol] → ADP [cytosol] + Chromate [cytosol] + H+ [cytosol] + Phosphate [cytosol]. Chromate transport via ABC system (periplasm), encoded by CLOINNGCF_022693425_13065 or CLOINNGCF_022693425_14750. MetaNetX MNXR96912.
- Chromate [cytosol] + H+ [periplasm] → Chromate [periplasm] + H+ [cytosol]. Chromate transport out via proton antiport (cytoplasm to periplasm), encoded by CLOINNGCF_022693425_03585. MetaNetX MNXR96913.
- ATP [cytosol] + L-Cysteine [cytosol] + H2O [cytosol] → ADP [cytosol] + L-Cysteine [periplasm] + H+ [cytosol] + Phosphate [cytosol]. L-cysteine export via ABC system (cytoplasm to periplasm) (EC 3.6.3.21), encoded by CLOINNGCF_022693425_02910. Rhea 29783, 29784; MetaNetX MNXR97026.
- ATP [cytosol] + L-Cysteine [periplasm] + H2O [cytosol] → ADP [cytosol] + L-Cysteine [cytosol] + H+ [cytosol] + Phosphate [cytosol]. L-cysteine uptake via ABC system (periplasm) (EC 3.6.3.21), encoded by CLOINNGCF_022693425_09700 or CLOINNGCF_022693425_12245. Rhea 29783, 29784; MetaNetX MNXR97025.
- L-Cysteine [cytosol] → L-Cysteine [periplasm]. L-cysteine export via facilitated transport, encoded by CLOINNGCF_022693425_19785 or CLOINNGCF_022693425_20745. Rhea 29655, 29656; MetaNetX MNXR97029.
- ATP [cytosol] + Reduced glutathione [cytosol] + H2O [cytosol] → ADP [cytosol] + Reduced glutathione [periplasm] + H+ [cytosol] + Phosphate [cytosol]. Glutathione export via ABC system (cytoplasm to periplasm), encoded by CLOINNGCF_022693425_02910 or CLOINNGCF_022693425_15360. Rhea 29787, 29788; MetaNetX MNXR100447.
- ATP [cytosol] + Reduced glutathione [periplasm] + H2O [cytosol] → ADP [cytosol] + Reduced glutathione [cytosol] + H+ [cytosol] + Phosphate [cytosol]. Reduced glutathione via ABC system (periplasm), encoded by CLOINNGCF_022693425_05240. Rhea 29787, 29788; MetaNetX MNXR100448.
- ATP [cytosol] + H2O [cytosol] + L-Valine [periplasm] → ADP [cytosol] + H+ [cytosol] + Phosphate [cytosol] + L-Valine [cytosol]. L-valine transport via ABC system (periplasm), encoded by CLOINNGCF_022693425_14435 or CLOINNGCF_022693425_14440 or (CLOINNGCF_022693425_14425 and CLOINNGCF_022693425_14435) or (CLOINNGCF_022693425_14435 and CLOINNGCF_022693425_14440) or (CLOINNGCF_022693425_14425 and CLOINNGCF_022693425_14435 and CLOINNGCF_022693425_14440). Rhea 29803, 29804; MetaNetX MNXR105187.
- H+ [periplasm] + L-Valine [cytosol] → H+ [cytosol] + L-Valine [periplasm]. L-valine transport out via proton antiport (periplasm), encoded by CLOINNGCF_022693425_08555.
- H+ [periplasm] + L-Valine [periplasm] → H+ [cytosol] + L-Valine [cytosol]. L-valine reversible transport via proton symport (periplasm), encoded by CLOINNGCF_022693425_08555. MetaNetX MNXR105188.

Genes: CLOINNGCF_022693425_05925, CLOINNGCF_022693425_06475, CLOINNGCF_022693425_01615, CLOINNGCF_022693425_01620, CLOINNGCF_022693425_14755, CLOINNGCF_022693425_01720, CLOINNGCF_022693425_05235, CLOINNGCF_022693425_05240, CLOINNGCF_022693425_09580, CLOINNGCF_022693425_15885, CLOINNGCF_022693425_05035, CLOINNGCF_022693425_05265, CLOINNGCF_022693425_17495, CLOINNGCF_022693425_12400, CLOINNGCF_022693425_12410, CLOINNGCF_022693425_04985, CLOINNGCF_022693425_04980, CLOINNGCF_022693425_06495, CLOINNGCF_022693425_09520, CLOINNGCF_022693425_13525, CLOINNGCF_022693425_13065, CLOINNGCF_022693425_14750, CLOINNGCF_022693425_03585, CLOINNGCF_022693425_04900, CLOINNGCF_022693425_02910, CLOINNGCF_022693425_09700, CLOINNGCF_022693425_12245, CLOINNGCF_022693425_19785, CLOINNGCF_022693425_20745, CLOINNGCF_022693425_14440, CLOINNGCF_022693425_05385, CLOINNGCF_022693425_02565, CLOINNGCF_022693425_08840, CLOINNGCF_022693425_02955, CLOINNGCF_022693425_11740, CLOINNGCF_022693425_07255, CLOINNGCF_022693425_20480, CLOINNGCF_022693425_07955, CLOINNGCF_022693425_17330, CLOINNGCF_022693425_11865, CLOINNGCF_022693425_11870, CLOINNGCF_022693425_18490, CLOINNGCF_022693425_05045, CLOINNGCF_022693425_15360, CLOINNGCF_022693425_16690, CLOINNGCF_022693425_15490, CLOINNGCF_022693425_15495, CLOINNGCF_022693425_07965, CLOINNGCF_022693425_15430, CLOINNGCF_022693425_13255, CLOINNGCF_022693425_04935, CLOINNGCF_022693425_04725, CLOINNGCF_022693425_04730, CLOINNGCF_022693425_08480, CLOINNGCF_022693425_13160, CLOINNGCF_022693425_00125, CLOINNGCF_022693425_06690, CLOINNGCF_022693425_08075, CLOINNGCF_022693425_14435, CLOINNGCF_022693425_14425, CLOINNGCF_022693425_08555